Folate metabolism in Homo sapiens
Subsystem of Genome-scale metabolic model for hepatocytes, iHepatocytes2322 (SysBioChalmers/EnzymeConstrained_humanModels), a genome-scale metabolic model of Homo sapiens. It holds 64 reactions and 23 genes.

reaction | equation | compartment | EC | gene rule | PMID
HMR_7922 | 10-formyl-THF-glu(7)_C50H65N13O25 + H2O_H2O => 10-formyl-THF-glu(6)_C45H58N12O22 + glutamate_C5H9NO4 | compartment C_s | 3.4.19.9 | GGH | -
HMR_7921 | 10-formyl-THF-glu(6)_C45H58N12O22 + H2O_H2O => 10-formyl-THF-glu(5)_C40H51N11O19 + glutamate_C5H9NO4 | compartment C_s | 3.4.19.9 | GGH | -
HMR_7920 | 10-formyl-THF-glu(5)_C40H51N11O19 + 4 H2O_H2O => 10-formyl-THF_C20H23N7O7 + 4 glutamate_C5H9NO4 | compartment C_s | 3.4.19.9 | GGH | -
HMR_7925 | 10-formyl-THF-glu(7)_C50H65N13O25 + H2O_H2O => 10-formyl-THF-glu(6)_C45H58N12O22 + glutamate_C5H9NO4 | compartment C_l | 3.4.19.9 | GGH | -
HMR_7919 | 10-formyl-THF-glu(6)_C45H58N12O22 + H2O_H2O => 10-formyl-THF-glu(5)_C40H51N11O19 + glutamate_C5H9NO4 | compartment C_l | 3.4.19.9 | GGH | -
HMR_7916 | 10-formyl-THF-glu(5)_C40H51N11O19 + 4 H2O_H2O => 10-formyl-THF_C20H23N7O7 + 4 glutamate_C5H9NO4 | compartment C_l | 3.4.19.9 | GGH | -
HMR_8139 | H2O_H2O + heptaglutamyl-folate(DHF)_C49H68N13O24 => glutamate_C5H9NO4 + hexaglutamyl-folate(DHF)_C44H54N12O21 | compartment C_s | 3.4.19.9 | GGH | -
HMR_8135 | H2O_H2O + hexaglutamyl-folate(DHF)_C44H54N12O21 => glutamate_C5H9NO4 + pentaglutamyl-folate(DHF)_C39H47N11O18 | compartment C_s | 3.4.19.9 | GGH | -
HMR_8129 | 4 H2O_H2O + pentaglutamyl-folate(DHF)_C39H47N11O18 => dihydrofolate_C19H21N7O6 + 4 glutamate_C5H9NO4 | compartment C_s | 3.4.19.9 | GGH | -
HMR_8140 | H2O_H2O + heptaglutamyl-folate(DHF)_C49H68N13O24 => glutamate_C5H9NO4 + hexaglutamyl-folate(DHF)_C44H54N12O21 | compartment C_l | 3.4.19.9 | GGH | -
HMR_8136 | H2O_H2O + hexaglutamyl-folate(DHF)_C44H54N12O21 => glutamate_C5H9NO4 + pentaglutamyl-folate(DHF)_C39H47N11O18 | compartment C_l | 3.4.19.9 | GGH | -
HMR_8130 | 4 H2O_H2O + pentaglutamyl-folate(DHF)_C39H47N11O18 => dihydrofolate_C19H21N7O6 + 4 glutamate_C5H9NO4 | compartment C_l | 3.4.19.9 | GGH | -
HMR_8141 | H2O_H2O + heptaglutamyl-folate(THF)_C49H65N13O24 => glutamate_C5H9NO4 + hexaglutamyl-folate(THF)_C44H54N12O21 | compartment C_s | 3.4.19.9 | GGH | -
HMR_8137 | H2O_H2O + hexaglutamyl-folate(THF)_C44H54N12O21 => glutamate_C5H9NO4 + pentaglutamyl-folate(THF)_C39H51N11O18 | compartment C_s | 3.4.19.9 | GGH | -
HMR_8132 | 4 H2O_H2O + pentaglutamyl-folate(THF)_C39H51N11O18 => 4 glutamate_C5H9NO4 + THF_C19H23N7O6 | compartment C_s | 3.4.19.9 | GGH | -
HMR_8142 | H2O_H2O + heptaglutamyl-folate(THF)_C49H65N13O24 => glutamate_C5H9NO4 + hexaglutamyl-folate(THF)_C44H54N12O21 | compartment C_l | 3.4.19.9 | GGH | -
HMR_8138 | H2O_H2O + hexaglutamyl-folate(THF)_C44H54N12O21 => glutamate_C5H9NO4 + pentaglutamyl-folate(THF)_C39H51N11O18 | compartment C_l | 3.4.19.9 | GGH | -
HMR_8133 | 4 H2O_H2O + pentaglutamyl-folate(THF)_C39H51N11O18 => 4 glutamate_C5H9NO4 + THF_C19H23N7O6 | compartment C_l | 3.4.19.9 | GGH | -
HMR_3923 | glycine_C2H5NO2 + NAD+_C21H28N7O14P2 + THF_C19H23N7O6 => 5,10-methylene-THF_C20H23N7O6 + CO2_CO2 + H+_H + NADH_C21H29N7O14P2 + NH3_NH3 | mitochondrion | 1.8.1.4, 2.1.2.10 | (DLD) or (GCSH) or (AMT) or (GLDC) | -
HMR_4440 | 5,10-methenyl-THF_C20H22N7O6 + NADH_C21H29N7O14P2 <=> 5,10-methylene-THF_C20H23N7O6 + NAD+_C21H28N7O14P2 | mitochondrion | 1.5.1.15 | (MTHFD2) or (PRPF31) or (MTHFD2L) | -
HMR_4444 | 5,10-methenyl-THF_C20H22N7O6 + NADPH_C21H30N7O17P3 <=> 5,10-methylene-THF_C20H23N7O6 + NADP+_C21H29N7O17P3 | mitochondrion | 1.5.1.5 | MTHFD2 | -
HMR_4335 | dihydrofolate_C19H21N7O6 + H+_H + NADPH_C21H30N7O17P3 <=> NADP+_C21H29N7O17P3 + THF_C19H23N7O6 | mitochondrion | 1.5.1.3 | DHFR | -
HMR_4340 | ATP_C10H16N5O13P3 + formate_CH2O2 + THF_C19H23N7O6 => 10-formyl-THF_C20H23N7O7 + ADP_C10H15N5O10P2 + Pi_H3PO4 | mitochondrion | 3.5.4.9, 6.3.4.3 | (MTHFD2) or (MTHFD1L) or (MTHFD2L) | -
HMR_4505 | 10-formyl-THF_C20H23N7O7 + H+_H <=> 5,10-methenyl-THF_C20H22N7O6 + H2O_H2O | mitochondrion | 3.5.4.9 | (MTHFD2) or (MTHFD1L) or (MTHFD2L) | -
HMR_4665 | 5,10-methenyl-THF_C20H22N7O6 + H2O_H2O => 5-formyl-THF_C20H23N7O7 + H+_H | mitochondrion | 2.1.2.10 | AMT | -
HMR_4666 | 5-formyl-THF_C20H23N7O7 + ATP_C10H16N5O13P3 + H+_H => 5,10-methenyl-THF_C20H22N7O6 + ADP_C10H15N5O10P2 + Pi_H3PO4 | mitochondrion | 6.3.3.2 | MTHFS | -
HMR_4656 | folate_C19H19N7O6 + H+_H + NADPH_C21H30N7O17P3 => dihydrofolate_C19H21N7O6 + NADP+_C21H29N7O17P3 | mitochondrion | 1.5.1.3 | DHFR | -
HMR_8112 | 4 ATP_C10H16N5O13P3 + dihydrofolate_C19H21N7O6 + 4 glutamate_C5H9NO4 => 4 ADP_C10H15N5O10P2 + pentaglutamyl-folate(DHF)_C39H47N11O18 + 4 Pi_H3PO4 | mitochondrion | 6.3.2.17 | FPGS | -
HMR_8113 | ATP_C10H16N5O13P3 + glutamate_C5H9NO4 + pentaglutamyl-folate(DHF)_C39H47N11O18 => ADP_C10H15N5O10P2 + hexaglutamyl-folate(DHF)_C44H54N12O21 + Pi_H3PO4 | mitochondrion | 6.3.2.17 | FPGS | -
HMR_8114 | ATP_C10H16N5O13P3 + glutamate_C5H9NO4 + hexaglutamyl-folate(DHF)_C44H54N12O21 => ADP_C10H15N5O10P2 + heptaglutamyl-folate(DHF)_C49H68N13O24 + Pi_H3PO4 | mitochondrion | 6.3.2.17 | FPGS | -
HMR_7909 | 10-formyl-THF_C20H23N7O7 + 4 ATP_C10H16N5O13P3 + 4 glutamate_C5H9NO4 => 10-formyl-THF-glu(5)_C40H51N11O19 + 4 ADP_C10H15N5O10P2 + 4 Pi_H3PO4 | mitochondrion | 6.3.2.17 | FPGS | -
HMR_7911 | 10-formyl-THF-glu(5)_C40H51N11O19 + ATP_C10H16N5O13P3 + glutamate_C5H9NO4 => 10-formyl-THF-glu(6)_C45H58N12O22 + ADP_C10H15N5O10P2 + Pi_H3PO4 | mitochondrion | 6.3.2.17 | FPGS | -
HMR_7913 | 10-formyl-THF-glu(6)_C45H58N12O22 + ATP_C10H16N5O13P3 + glutamate_C5H9NO4 => 10-formyl-THF-glu(7)_C50H65N13O25 + ADP_C10H15N5O10P2 + Pi_H3PO4 | mitochondrion | 6.3.2.17 | FPGS | -
HMR_8115 | 4 ATP_C10H16N5O13P3 + 4 glutamate_C5H9NO4 + THF_C19H23N7O6 => 4 ADP_C10H15N5O10P2 + pentaglutamyl-folate(THF)_C39H51N11O18 + 4 Pi_H3PO4 | mitochondrion | 6.3.2.17 | FPGS | -
HMR_8116 | ATP_C10H16N5O13P3 + glutamate_C5H9NO4 + pentaglutamyl-folate(THF)_C39H51N11O18 => ADP_C10H15N5O10P2 + hexaglutamyl-folate(THF)_C44H54N12O21 + Pi_H3PO4 | mitochondrion | 6.3.2.17 | FPGS | -
HMR_8117 | ATP_C10H16N5O13P3 + glutamate_C5H9NO4 + hexaglutamyl-folate(THF)_C44H54N12O21 => ADP_C10H15N5O10P2 + heptaglutamyl-folate(THF)_C49H65N13O24 + Pi_H3PO4 | mitochondrion | 6.3.2.17 | FPGS | -
HMR_3925 | dihydrobiopterin_C9H13N5O3 + H+_H + NADH_C21H29N7O14P2 <=> NAD+_C21H28N7O14P2 + tetrahydrobiopterin_C9H15N5O3 | cytosol | 1.5.1.34 | QDPR | -
HMR_4332 | dihydrofolate_C19H21N7O6 + H+_H + NADH_C21H29N7O14P2 <=> NAD+_C21H28N7O14P2 + THF_C19H23N7O6 | cytosol | 1.5.1.3 | DHFR | -
HMR_4654 | folate_C19H19N7O6 + H+_H + NADH_C21H29N7O14P2 <=> dihydrofolate_C19H21N7O6 + NAD+_C21H28N7O14P2 | cytosol | 1.5.1.3 | DHFR | -
HMR_4333 | dihydrofolate_C19H21N7O6 + H+_H + NADPH_C21H30N7O17P3 <=> NADP+_C21H29N7O17P3 + THF_C19H23N7O6 | cytosol | 1.5.1.3 | DHFR | -
HMR_4336 | 10-formyl-THF_C20H23N7O7 + H2O_H2O + NADP+_C21H29N7O17P3 => CO2_CO2 + H+_H + NADPH_C21H30N7O17P3 + THF_C19H23N7O6 | cytosol | 1.5.1.6 | (ALDH1L2) or (ALDH1L1) | -
HMR_3929 | 5,10-methenyl-THF_C20H22N7O6 + NH3_NH3 <=> 5-formiminotetrahydrofolate_C20H24N8O6 + H+_H | cytosol | 4.3.1.4 | FTCD | -
HMR_4446 | 5,10-methylene-THF_C20H23N7O6 + H+_H + NADPH_C21H30N7O17P3 => 5-methyl-THF_C20H25N7O6 + NADP+_C21H29N7O17P3 | cytosol | 1.5.1.20 | MTHFR | -
HMR_4442 | 5,10-methenyl-THF_C20H22N7O6 + NADPH_C21H30N7O17P3 <=> 5,10-methylene-THF_C20H23N7O6 + NADP+_C21H29N7O17P3 | cytosol | 1.5.1.5 | MTHFD1 | -
HMR_4448 | 5,10-methylene-THF_C20H23N7O6 + H+_H + NADH_C21H29N7O14P2 => 5-methyl-THF_C20H25N7O6 + NAD+_C21H28N7O14P2 | cytosol | 1.5.1.20 | MTHFR | -
HMR_8144 | 5,10-methenyl-THF_C20H22N7O6 + NADH_C21H29N7O14P2 <=> 5,10-methylene-THF_C20H23N7O6 + NAD+_C21H28N7O14P2 | cytosol | 1.5.1.5 | (MTHFD1) or (ENSG00000244681) | -
HMR_8758 | formate_CH2O2 + NAD+_C21H28N7O14P2 => CO2_CO2 + H+_H + NADH_C21H29N7O14P2 | cytosol | 1.5.1.6 | (ALDH1L2) or (ALDH1L1) | -
HMR_4503 | 10-formyl-THF_C20H23N7O7 + H+_H <=> 5,10-methenyl-THF_C20H22N7O6 + H2O_H2O | cytosol | 3.5.4.9 | MTHFD1 | -
HMR_7145 | GTP_C10H16N5O14P3 + H2O_H2O => cPMP_C10H14N5O8P + PPi_H4O7P2 | cytosol | 4.1.99.18 | MOCS1 | -
HMR_7146 | cPMP_C10H14N5O8P + 2 PAPS_C10H15N5O13P2S => molybdopterin_C10H14N5O6PS2 + 2 PAP_C10H15N5O10P2 | cytosol | - | MOCS2 | -
HMR_7147 | ATP_C10H16N5O13P3 + molybdopterin_C10H14N5O6PS2 => adenylated molybdopterin_C20H26N10O12P2S2 + PPi_H4O7P2 | cytosol | 2.7.7.75 | GPHN | -
HMR_4655 | folate_C19H19N7O6 + H+_H + NADPH_C21H30N7O17P3 <=> dihydrofolate_C19H21N7O6 + NADP+_C21H29N7O17P3 | cytosol | 1.5.1.3 | DHFR | -
HMR_8105 | 4 ATP_C10H16N5O13P3 + dihydrofolate_C19H21N7O6 + 4 glutamate_C5H9NO4 => 4 ADP_C10H15N5O10P2 + pentaglutamyl-folate(DHF)_C39H47N11O18 + 4 Pi_H3PO4 | cytosol | 6.3.2.17 | FPGS | -
HMR_8106 | ATP_C10H16N5O13P3 + glutamate_C5H9NO4 + pentaglutamyl-folate(DHF)_C39H47N11O18 => ADP_C10H15N5O10P2 + hexaglutamyl-folate(DHF)_C44H54N12O21 + Pi_H3PO4 | cytosol | 6.3.2.17 | FPGS | -
HMR_8107 | ATP_C10H16N5O13P3 + glutamate_C5H9NO4 + hexaglutamyl-folate(DHF)_C44H54N12O21 => ADP_C10H15N5O10P2 + heptaglutamyl-folate(DHF)_C49H68N13O24 + Pi_H3PO4 | cytosol | 6.3.2.17 | FPGS | -
HMR_8143 | 5-formyl-THF_C20H23N7O7 + ATP_C10H16N5O13P3 + H+_H => 5,10-methenyl-THF_C20H22N7O6 + ADP_C10H15N5O10P2 + Pi_H3PO4 | cytosol | 6.3.3.2 | MTHFS | -
HMR_3972 | formaldehyde_CH2O + THF_C19H23N7O6 => 5,10-methylene-THF_C20H23N7O6 + H2O_H2O | cytosol | - | - | -
HMR_4338 | ATP_C10H16N5O13P3 + formate_CH2O2 + THF_C19H23N7O6 => 10-formyl-THF_C20H23N7O7 + ADP_C10H15N5O10P2 + Pi_H3PO4 | cytosol | 3.5.4.9, 6.3.4.3 | (MTHFD1) or (ENSG00000182021) | -
HMR_7908 | 10-formyl-THF_C20H23N7O7 + 4 ATP_C10H16N5O13P3 + 4 glutamate_C5H9NO4 => 10-formyl-THF-glu(5)_C40H51N11O19 + 4 ADP_C10H15N5O10P2 + 4 Pi_H3PO4 | cytosol | 6.3.2.17 | FPGS | -
HMR_7910 | 10-formyl-THF-glu(5)_C40H51N11O19 + ATP_C10H16N5O13P3 + glutamate_C5H9NO4 => 10-formyl-THF-glu(6)_C45H58N12O22 + ADP_C10H15N5O10P2 + Pi_H3PO4 | cytosol | 6.3.2.17 | FPGS | -
HMR_7912 | 10-formyl-THF-glu(6)_C45H58N12O22 + ATP_C10H16N5O13P3 + glutamate_C5H9NO4 => 10-formyl-THF-glu(7)_C50H65N13O25 + ADP_C10H15N5O10P2 + Pi_H3PO4 | cytosol | 6.3.2.17 | FPGS | -
HMR_8108 | 4 ATP_C10H16N5O13P3 + 4 glutamate_C5H9NO4 + THF_C19H23N7O6 => 4 ADP_C10H15N5O10P2 + pentaglutamyl-folate(THF)_C39H51N11O18 + 4 Pi_H3PO4 | cytosol | 6.3.2.17 | FPGS | -
HMR_8109 | ATP_C10H16N5O13P3 + glutamate_C5H9NO4 + pentaglutamyl-folate(THF)_C39H51N11O18 => ADP_C10H15N5O10P2 + hexaglutamyl-folate(THF)_C44H54N12O21 + Pi_H3PO4 | cytosol | 6.3.2.17 | FPGS | -
HMR_8110 | ATP_C10H16N5O13P3 + glutamate_C5H9NO4 + hexaglutamyl-folate(THF)_C44H54N12O21 => ADP_C10H15N5O10P2 + heptaglutamyl-folate(THF)_C49H65N13O24 + Pi_H3PO4 | cytosol | 6.3.2.17 | FPGS | -

Genes: DLD, GCSH, AMT, GLDC, QDPR, FTCD, DHFR, ALDH1L2, ALDH1L1, MTHFD1, ENSG00000182021, MTHFD2, MTHFD1L, MTHFD2L, PRPF31, MTHFR, MTHFS, MOCS1, MOCS2, GPHN, FPGS, GGH, ENSG00000244681